One subsystem of S77_minglc_871_04-11-2021 (andreas-wagner-uzh/community-assembly-2022), a genome-scale metabolic model of an organism or community that the file does not name: 4 reactions.
The model file names no subsystems; reactions are grouped by the subsystem or pathway that their identifiers have in BiGG, VMH, KEGG or MetaCyc, so a group may be only a fragment of its pathway.

1. L-Glutamine amidohydrolase
   H2O + L-Glutamine -> NH3 + L-Glutamate  (cytosol)

2. L-Aspartate ammonia-lyase
   L-Aspartate -> NH3 + fum  (cytosol)

3. L-Alanine:NAD+ oxidoreductase (deaminating)
   NADH + NH3 + Pyruvate + H+ -> H2O + NAD + L-Alanine  (cytosol)

4. L-Alanine:glyoxylate aminotransferase
   L-Alanine + glx -> Pyruvate + Glycine  (cytosol)

Subsystem: Alanine, aspartate and glutamate metabolism